One subsystem of GCF_039521305.1 (pascalaldo/bigg_models_data), a genome-scale metabolic model of an organism or community that the file does not name: 7 reactions and 2 genes.
The model file names no subsystems; reactions are grouped by the subsystem or pathway that their identifiers have in BiGG, VMH, KEGG or MetaCyc, so a group may be only a fragment of its pathway.

- L-alanine-L-glutamate [periplasm] + ATP [cytosol] + H2O [cytosol] => L-alanine-L-glutamate [cytosol] + ADP [cytosol] + H+ [cytosol] + Phosphate [cytosol]. L Alaninylglutamate  LalaLglu  transport via ABC system  periplasm, encoded by CLOINNGCF_039521305_16250 or (CLOINNGCF_039521305_16250 and CLOINNGCF_039521305_16255).
- ATP [cytosol] + Beta alanylL alanine [periplasm] + H2O [cytosol] => ADP [cytosol] + Beta alanylL alanine [cytosol] + H+ [cytosol] + Phosphate [cytosol]. Beta alanyl L alanine transport via ABC system  periplasm, encoded by CLOINNGCF_039521305_16250 or (CLOINNGCF_039521305_16250 and CLOINNGCF_039521305_16255).
- ATP [cytosol] + Beta alanyl beta alanine [periplasm] + H2O [cytosol] => ADP [cytosol] + Beta alanyl beta alanine [cytosol] + H+ [cytosol] + Phosphate [cytosol]. Beta alanyl beta alanine transport via ABC system  periplasm, encoded by CLOINNGCF_039521305_16250 or (CLOINNGCF_039521305_16250 and CLOINNGCF_039521305_16255).
- ATP [cytosol] + Beta alanylL glycine [periplasm] + H2O [cytosol] => ADP [cytosol] + Beta alanylL glycine [cytosol] + H+ [cytosol] + Phosphate [cytosol]. Beta alanyl L glycine transport via ABC system  periplasm, encoded by CLOINNGCF_039521305_16250 or (CLOINNGCF_039521305_16250 and CLOINNGCF_039521305_16255).
- ATP [cytosol] + Beta alanylL leucine [periplasm] + H2O [cytosol] => ADP [cytosol] + Beta alanylL leucine [cytosol] + H+ [cytosol] + Phosphate [cytosol]. Beta alanyl L leucine transport via ABC system  periplasm, encoded by CLOINNGCF_039521305_16250 or (CLOINNGCF_039521305_16250 and CLOINNGCF_039521305_16255).
- ATP [cytosol] + Beta Alaninamide [periplasm] + H2O [cytosol] => ADP [cytosol] + Beta Alaninamide [cytosol] + H+ [cytosol] + Phosphate [cytosol]. Beta alanyl L alanine transport via ABC system  periplasm, encoded by CLOINNGCF_039521305_16250 or (CLOINNGCF_039521305_16250 and CLOINNGCF_039521305_16255).
- ATP [cytosol] + L-Carnosine [periplasm] + H2O [cytosol] => ADP [cytosol] + L-Carnosine [cytosol] + H+ [cytosol] + Phosphate [cytosol]. Carnosine transport via ABC system  periplasm, encoded by CLOINNGCF_039521305_16250 or (CLOINNGCF_039521305_16250 and CLOINNGCF_039521305_16255).

Genes: CLOINNGCF_039521305_16250, CLOINNGCF_039521305_16255

Subsystem: Transport, ABC system